One subsystem of Generic genome-scale metabolic model of Homo sapiens (QuantitativeBiology/ai-hackathon-humangem), a genome-scale metabolic model of Homo sapiens: 1652 reactions (part 1 of 2).

Boundary reactions, extracellular, leaves the system: 1-Acyl Phosphoglycerol; fatty acid 9-cis-retinol; adrenic acid; eicosanoate; arachidonate; ATP; Beta-Tocopherol; DPA; ceramide-1P pool; DHA; 1,2-diacylglycerol-LD-TAG pool; (4Z,7Z,10Z,13Z,16Z)-DPA; dihomo-gamma-linolenate; omega-3-arachidonic acid; elaidate; Ley Glycolipid; (S)-Glycerate; glycogenin G4G7; Glycogen, Structure 4 (Glycogenin-1,6-{2[1,4-Glc], [1,4-Glc]}); Glycogen, Structure 5 (Glycogenin-2[1,4-Glc]); palmitate; palmitolate; cerotic acid; histamine; margaric acid; lignocerate; (6Z,9Z)-octadecadienoic acid; gamma-linolenate; 2-lysolecithin pool; 1-acylglycerol-3P pool; nervonic acid; stearate; oleate; PC-LD pool; PE-LD pool; PG-CL pool; (3S)-phytanic acid; PS-LD pool; pentadecylic acid; retinyl-ester; 9-cis-retinol; 11-cis-retinol; stearidonic acid; TAG-VLDL pool; (6Z,9Z,12Z,15Z,18Z,21Z)-THA; (9Z,12Z,15Z,18Z,21Z)-TPA; (6Z,9Z,12Z,15Z,18Z)-TPA; (9Z,12Z,15Z,18Z)-TTA; EPA; myristic acid; cis-vaccenic acid; Cholesterol Ester; cholesterol-ester pool; cholest-5-ene-3beta,7alpha,24(S)-triol; cholest-5-ene-3beta,7alpha,25-triol; cholest-5-ene-3beta,7alpha,27-triol; 4-aminobutanal; 6-[(1S,2R)-1,2-dihydroxy-3-triphosphooxypropyl]-7,8-dihydropterin; CTP; dGMP; dGTP; glycerone; DHAP; dTMP; dTTP; FAD; formaldehyde; glucose-1-phosphate; isomaltose; 3-keto-beta-D-galactose; lactose-6-phosphate; 3-ketolactose; gamma-glutamyl-beta-cyanoalanine; uroporphyrinogen I; coproporphyrinogen I; gamma-glutamyl-3-aminopropiononitrile; GM2; GM1; PRPP; UDP-glucose; prostaglandin H2; prostaglandin I2; CDP; dTDP; L-3-cyanoalanine; antichymotrypsin; antitrypsin; apoA1; fibrinogen; haptoglobin; plasminogen; prothrombin; MAM00186e; chitobiose; taurolithocholate; glycolithocholate; tauroursodeoxycholate; glycoursodeoxycholate; sulfochenodeoxycholate; Gm4-Pool; glutathionyl-leukotriene C4; S-glutathionyl-2-4-dinitrobenzene; S-glutathionyl-ethacrynic acid; lithocholate; ursodeoxycholate; sulfoglycolithocholate; sulfotaurolithocholate; reverse triiodthyronine; prostaglandin A1; prostaglandin A2; prostaglandin B1; prostaglandin B2; prostaglandin C1; prostaglandin C2; prostaglandin D1; prostaglandin D3; prostaglandin E3; prostaglandin F1alpha; prostaglandin F2beta; prostaglandin G2; malonyl-CoA; eicosanoyl-CoA; CoA; 3-oxodocosanoyl-CoA; spermine monoaldehyde; spermidine monoaldehyde 2; spermidine dialdehyde; hypothiocyanite; spermidine monoaldehyde 1; maltopentaose; beta-casomorphin; beta-casomorphin (1-6); neocasomorphin; neocasomorphin (1-5); apelin-13; apelin-(1-12); maltoheptaose; maltononaose; cyanosulfurous acid anion; Cyanate; 2,3-cyclic-UMP; 3-UMP; kinetensin; kinetensin 1-7; kinetensin 1-8; neuromedin N; neuromedin N(1-4); kinetensin 1-3; kinetensin 4-8; N-acetyl-seryl-aspartyl-lysyl-proline.

Boundary reactions, extracellular, leaves the system: N-acetyl-seryl-aspartate; lysyl-proline; hypochlorite; nitryl-chloride; gamma-CEHC-glucuronide; gamma-carboxyethyl-hydroxychroman; UDP-galactose; ceramide pool; D-galactosyl-N-acylsphingosine; alloxan; CDP-ethanolamine; 1,2-Diacyl-Sn-Glycerol (Didodecanoyl, N-C12:0); alpha-CEHC-glucuronide; 3-carboxy-alpha-chromanol; hepoxilin A3; 3-Hydroxy Butyryl Carnitine; 3-Hydroxydodecanoylcarnitine; 3-Hydroxydecanoylcarnitine; 3-Hydroxyhexadecenoylcarnitine; 3-Hydroxyhexadecanoylcarnitine; 3-Hydroxy-Isovaleryl Carnitine; 3-Hydroxyoctadecadienoylcarnitine; 3-Hydroxyoctadecanoyl Carnitine; 3-Hydroxy-Octadecenoyl Carnitine; 3-Hydroxy-Tetradecanoyl Carnitine; 3-Hydroxy Tetradecenoyl-7-Carnitine; 3-Hydroxy Trans7,10-Hexadecadienoyl Carnitine; 3-Hydroxy Trans5,8Tetradecadienoyl Carnitine; Decenoyl Carnitine; Decanoyl Carnitine; Sebacoyl Carnitine; Dodecanedioyl Carnitine; hexadecanedioic acid mono-L-carnitine ester; malonyl-carnitine; O-butanoylcarnitine; Succinyl Carnitine; Tiglyl Carnitine; Glutaryl Carnitine; Hexanoyl Carnitine; Adipoyl Carnitine; Octenoyl Carnitine; L-octanoylcarnitine; Suberyl Carnitine; Dodecenoyl Carnitine; dodecanoylcarnitine; Decadienoyl Carnitine; cis-erucic acid; behenic acid; docosanedioic acid; Isovaleryl Carnitine; Tetradecadienoyl Carnitine; Tetradecenoyl Carnitine; benzo[a]pyrene; naphthalene; aflatoxin B1; trichloroethene; bromobenzene; 7,12-dimethylbenz[a]anthracene; 4-(n-nitrosomethylamino)-1-(3-pyridyl)-1-butanone; 1-nitronaphthalene; 1,1-dichloroethylene; 1,2-dibromoethane; trans-4-hydroxy-L-proline; cobamide-coenzyme; D-alanyl-D-alanine; Beta-Glucans; carnosine; 3alpha,12alpha-dihydroxy-5beta-cholanate; Beta Glucan-Glycocholate Complex; beta glucan-taurocholic acid complex; beta glucan-taurodeoxycholic acid complex; Glycyl-Glycine; Glycylsarcosine; Gums; guar gum-deoxyxholic acid complex; Guar Gum-Glycocholate Complex; guar gum-taurocholic acid complex; Leucyl-Glycine; Leucylleucine; Pectin; pectin-deoxycholic acid complex; Pectin-Glycocholate Complex; pectin-taurocholic acid complex; Psyllium; psillium-glycocholic acid complex; psyllium-taurocholic acid complex; psyllium-taurodeoxycholic acid complex; S-Sulfo-L-Cysteine; taurodeoxycholate; cysteamine; dephospho-CoA; FMN; hypotaurine; phosphopantetheine; pantetheine; ubiquinone; ubiquinol; 4-hydroxyphenylpyruvate; 3-methyl-2-oxobutyrate; 2-oxo-3-methylvalerate; 4-methyl-2-oxopentanoate; 5-methylthioadenosine; TAG-extraction; chylomicron; 5-oxoproline; SAH; AICAR; anthranilate; N-carbamoyl-L-aspartate; SMCFA-blood-pool; NEFA blood pool in; (3R)-phytanic acid; VLDL; HDL; LDL; chylomicron remnant; VLDL remnant; HDL remnant; LDL remnant; NEFA blood pool out; CO2; cysteine; NH3; urate; H+; glycerol; acetate; ornithine; sulfite; phospholipids extracellular pool; methylimidazoleacetic acid; 4-aminobutyrate; dopamine; noradrenaline; 5-hydroxy-L-tryptophan; adrenaline; D-aspartate; D-alanine; ethanol; 5-formyl-THF; PNP; lactose; H2S; 1-methylnicotinamide; thiamin-P; thiamin-PPP; heme; dihydroneopterin; biocytin; heparan sulfate proteoglycan.

Boundary reactions, extracellular, leaves the system: keratan sulfate I; keratan sulfate I, degradation product 1; keratan sulfate II (core 2-linked); keratan sulfate II (core 4-linked); chondroitin sulfate A (GalNAc4S-GlcA) proteoglycan; chondroitin sulfate B - dermatan sulfate (IdoA2S-GalNAc4S) proteoglycan; chondroitin sulfate C (GalNAc6S-GlcA) proteoglycan; chondroitin sulfate D (GlcNAc6S-GlcA2S) proteoglycan; chondroitin sulfate E (GalNAc4,6diS-GlcA) proteoglycan; hyaluronate; hyaluronan biosynthesis, precursor 1; de-Fuc form of PA6; PA6; n2m2nmasn; sialyl-Tn antigen; disialyl-T antigen; estradiol-17beta 3-glucuronide; LPL; sarcosine; acetoacetate; (R)-3-hydroxybutanoate; L-lactate; D-lactate; mannose; xylitol; fructose; ADP-ribose; nicotinate; iodide; nitrite; alpha-tocotrienol; gamma-tocotrienol; ITP; dITP; hemoglobin; ascorbate; hydrogen-cyanide; homoserine; lepidimoide; leukotriene F4; malonate; oxalate; chitin-component; glucosamine; selenate; 2-acetyl-1-alkyl-sn-glycero-3-phosphocholine; 1-organyl-2-lyso-sn-glycero-3-phosphocholine; citrulline; apoC-lys; D-xylose; glycophosphatidylinositol-(GPI)-anchored-protein-precursor; 10-formyl-THF; 10-formyl-THF-glu(5); 10-formyl-THF-glu(6); 10-formyl-THF-glu(7); fatty acid pool; 13-cis-retinoyl-glucuronide; 24R,25-dihyoxyvitamin D2; (24R)-24,25-dihydroxycalciol; 4-nitrocatechol; 25-hydroxyvitamin D2; calcidiol; 2-hydroxybutyrate; 2-methylcitrate; 3,4-dihydroxyphenylethyleneglycol; L-dopa; cGMP; L-3-amino-isobutanoate; D-3-amino-isobutanoate; 4-hydroxy-debrisoquine; 4-hydroxyphenylacetate; isocaproic-aldehyde; 4-hydroxy-tolbutamide; 4-nitrophenyl-sulfate; 4-pyridoxate; 5-alpha-dihydrotestosterone; 5alpha-dihydrotestosterone-glucuronide; 5alpha-dihydrotestosterone-sulfate; pentaglutamyl-folate(DHF); 5-hydroxy-omeprazole; 5-methyl-THF; pentaglutamyl-folate(THF); hexaglutamyl-folate(DHF); 6beta-hydroxytestosterone; hexaglutamyl-folate(THF); heptaglutamyl-folate(DHF); heptaglutamyl-folate(THF); L-arabitol; acetaldehyde; acetone; type III A glycolipid; type IIIAb; N-acetylglucosamine; acetylcholine; sialyl(1,3)-sialyl(2,6)-galactosylgloboside; sialyl(2,3)-sialyl(2,6)-galactosylgloboside; 3,8-LD1; disialylgalactosylgloboside; VI3NeuAc-nLc6Cer; adenine; adenosine; ADP; ADP-ribose-2-phosphate; etiocholan-3alpha-ol-17-one 3-glucuronide; 1-alkyl-2-lysoglycerol-3-phosphocholine; AKG; beta-alanine; aldosterone; AMP; androsterone; androsterone-glucuronide; antipyrine; alpha-pinene-oxide; (+)-alpha-pinene; 20alpha-hydroxy-4-pregnen-3-one; L-arabinose; bilirubin-bisglucuronoside; bilirubin-monoglucuronoside; bilirubin; cAMP; beta-carotene; (-)-trans-carveol; calcitroic acid; cys-gly; cholate; glycocholate; taurocholate; glycochenodeoxycholate; taurochenodeoxycholate; cholesterol; citrate; CMP; CO; coumarin; creatine; cytosine; cortisol; cytidine; deoxycytidine; deoxyadenosine; 5-deoxyadenosine; debrisoquin; deoxyguanosine; dehydroascorbic acid; dehydroepiandrosterone sulfate; dihydrofolate; digalactosylceramidesulfate; deoxyinosine; edaravone; 2,6-dimethylheptanoyl-carnitine.

Boundary reactions, extracellular, leaves the system: dopamine-3-O-sulfate; deoxyribose; deoxyuridine; aflatoxin B1-exo-8,9-epoxide; ebastine; hydroxylated-ebastine; estradiol-17beta; 16-glucuronide-estriol; estrone-glucuronide; estrone 3-sulfate; formate; III3Fuc-nLc6Cer; Leb Glycolipid; fucacgalfucgalacglcgalgluside heparan sulfate; IV3NeuAc,III3Fuc-nLc4Cer; IV3Neu5Ac,III4Fuc-Lc4Cer; fucfuc132galacglcgal14acglcgalgluside heparan sulfate; fucfucfucgalacglc13galacglcgal14acglcgalgluside heparan sulfate; fucfucfucgalacglcgal14acglcgalgluside heparan sulfate; lacto-N-fucopentaosyl-III-ceramide; fucgalfucgalacglcgalgluside heparan sulfate; fucosyl-galactosylgloboside; 6-deoxy-L-galactose; gal-glcnac-gal-globoside; galfuc12gal14acglcgalgluside heparan sulfate; galgalfucfucgalacglcgalacglcgal14acglcgalgluside heparan sulfate; galgalgalthcrm heparan sulfate; globoside; GD1beta; (5-L-glutamyl)-L-amino acid; GD1c; GDP; betaine; glycerate; GMP; GP1c; GP1calpha; GQ1b; GQ1balpha; guanosine; GT1a; GSSG; GTP; guanine; H2O2; 4-hydroxy-17beta-estradiol; umbelliferone; 6-hydroxypaclitaxel; IDP; IMP; inosine; leukotriene A4; leukotriene B4; leukotriene C4; LTD4; leukotriene E4; limonene; maltose; maltotriose; methanol; L-metanephrine; 3-mercaptolactate-cysteine-disulfide; methylglyoxal; NAD+; NADP+; nifedipine; hydroxy-nifedipine; NO; norepinephrine sulfate; O2-; 9-O-acetylated-GD3; 9-O-acetylated-GT3; hydroxide; omeprazole; (1R,2S)-naphthalene 1,2-oxide; [protein]-L-lysine; perillyl alcohol; phenylacetylglutamine; phylloquinone; D-proline; prostaglandin D2; prostaglandin E1; prostaglandin E2; prostaglandin F2alpha; pyridoxamine; pyridoxal; ribitol; retinoyl-glucuronide; ribose; D-serine; (S)-3-sulfolactate; sphingosylphosphorylcholine; sphinganine-1-phosphate; sphingosine-1-phosphate; serotonin; starch structure 1; starch structure 2; succinate; sucrose; D-tagatose; taurine; paclitaxel; thiocyanate; THF; thymine; thyroxine; tolbutamide; trehalose; 3,5,3-triiodothyronine-4-sulfate; testosterone; testosterone glucuronide; testosterone sulfate; thiosulfate; thromboxane A2; tyramine-O-sulfate; UDP; UMP; uracil; urea; uridine; UTP; vitamin D2; vitamin D3; 12-hydroxydodecanoic acid; 14-hydroxytetradecanoic acid; 16-hydroxyhexadecanoic acid; 19-hydroxytestosterone; galactosylglycerol; maltodecaose; phenylacetylglycine; XTP; itaconate; estriol; etiocholanolone; D-ornithine; D-arginine; ADP-glucose; ADP-mannose; D-ribulose; creatinine; glucose-1,6-bisphosphate; hyodeoxycholate; glycodeoxycholate; L-iduronic acid; 4-nitrophenyl-phosphate; 5-L-gamma-glutamyl; agmatine; D-glucitol; G00022; G00032.

Boundary reactions, extracellular, leaves the system: G00086; N-acetyl-D-mannosamine; orotate; pyridoxal-phosphate; spermine dialdehyde; xanthurenate; homovanillate; G00040; G00079; G00082; G00083; V3(NeuAc)2-Gb5Cer; n5m2masn; coproporphyrin I; coproporphyrin III; gpi_sig; dgpi_prot heparan sulfate; dem2emgacpail_prot heparan sulfate; glcnac-alpha-1,4-core 2; 3-deoxy-D-glycero-D-galacto-2-nonulosonic acid; eumelanin; core 5; core 7; core 8; mem2emgacpail_prot heparan sulfate; 4-hydroxy-all-trans-retinoate; m3gacpail_prot heparan sulfate; spermine; dolichol; glycogen; albumin; propanoate; butyrate; valeric acid; hexanoic acid; heptylic acid; octanoic acid; nonanoic acid; decanoic acid; undecylic acid; 2-phospho-D-glycerate; 5-hydroxyindoleacetate; 3-ureidopropionate; phosphocholine; L-cystathionine; dCMP; dimethylglycine; ethanolamine-phosphate; sn-glycerol-3-PC; glyceraldehyde; guanidinoacetate; homocysteine; isocitrate; 4-hydroxy-2-quinolinecarboxylic acid; L-2-aminoadipate; kynurenine; PEP; quinolinate; xanthosine-5-phosphate; xanthosine; 3-phospho-D-glycerate; 3-hydroxyanthranilate; UDP-glucuronate; 3-hydroxy-L-kynurenine; nicotinate ribonucleotide; orotidine-5-phosphate; sn-glycerol-3-phosphate; argininosuccinate; O-acetylcarnitine; O-propanoylcarnitine; (6Z,9Z)-octadecadienoylcarnitine; octadecenoylcarnitine(5); stearoylcarnitine; L-palmitoylcarnitine; palmitoleoyl-carnitine; 3-Methyl-Thio-Propionate; biomass; chenodiol; LacCer pool; Chylomicron Lipoprotein; steroids; xenobiotics; arachidonate derivatives; 1,2-diacylglycerol-LD-PC pool; N-formyl-L-glutamate; alpha-muricholic acid; beta-muricholic acid; dehydrocholic acid; tauro-alpha-muricholic acid; omega-muricholic acid; taurohyocholic acid; glycohyocholic acid; glycohyodeoxycholic acid; glycodehydrocholic acid; hyocholic acid; tauro-omega-muricholic acid; tauro-beta-muricholic acid; murideoxycholic acid; taurodehydrocholic acid; tauro-hyodeoxycholic acid; 8,9-EET; 12(S)-HPETE; 15(S)-HPETE; 15-keto-prostaglandin F2alpha; 21-hydroxypregnenolone; 2-oxoadipate; 4-hydroxyphenyllactate; 3-hydroxyisobutyrate; hydracrylate; 3-(3-Hydroxy-Phenyl)Propionate Hydroxy Derivative Glucuronide; 3-Methylhistidine; 3-ureidoisobutyrate; 4-acetamidobutanoate; gamma-butyrobetaine; dihydrothymine; 5,6-Dihydrouracil; 5(S)-HPETE; provitamin D3; Acetyl-Glycine; Acetyl-L-Lysine; N-acetylornithine; Acetyl-Threonine; adipic acid; 2-hydroxyadipic acid; SAM; 19-Hydroxyandrost-4-Ene-3,17-Dione; O-Arachidonoyl Ethanolamine; biliverdin; (S)-2-aminobutanoate; N-acetylmethionine; 13(S)-HPODE; 5(S)-HETE; prostaglandin J2; lipoxin A4; lipoxin B4; anandamide; 5,6-EET; 11,12-EET; 14,15-EET; 9(10)-EpOME; 12(13)-EpOME; 6-oxo-prostaglandin F1alpha; 5beta-cholestane-3alpha,7alpha,12alpha,24s,25-pentol; 8-Dehydrocholesterol; N-acetyl-L-alanine; N-acetyl-L-asparagine; 3-hydroxyisovaleric acid; 3-O-methyldopa; 6-trans-LTB4; 15(S)-HETrE.

Boundary reactions, extracellular, leaves the system: (11Z,14Z)-eicosadienoic acid; 15-deoxy-delta-12,14-PGD2; androsterone sulfate; 5,12,20-TriHETE; 15(S)-HEPE; leukotriene B5; 14,15-DiHETE; cortisone; C12:0-Ethanolamide, Didecanoyl Ethanolamide; Dihomo-Gamma-Linolenoyl Ethanolamide; Docosahexaenoyl Ethanolamide; Docosatetraenoyl Ethanolamide (22:4, Delta 7, 10, 13, 16); dodecanedioic acid; (9E)-octadecenoylcarnitine; N-formimino-L-glutamate; methylmalonate; Heptadecanoyl Thanolamide (C17:0); Hexadecenoyl Ethanolamide, C16:1-Ethanolamide (Delta 9); Hexadecanediocacid; homogentisate; homocarnosine; Homocitrulline; hexanoyl-CoA; 20-COOH-LTB4; 20-OH-LTB4; Linoleoyl Ethanolamide; linoleic-carnitine; L-pipecolate; lathosterol; 1-Arachidonoyl Glycerol; 1-Linoleoylglycerol; 1-Oleoylglycerol; 1-Palmitoylglycerol; 1-Stearoylglycerol; (R)-mevalonate; inositol-1-phosphate; N-acetyl-L-aspartate; N-(omega)-hydroxyarginine; Oleoyl Ethanolamide; 1-Arachidonoylglycerophosphoinositol; 1-Palmitoylglycerophosphoinositol; 1-Stearoylglycerophosphoinositol; 2-Linoleoylglycerophosphocholine; 2-Oleoylglycerophosphocholine; 2-Palmitoylglycerophosphocholine; 2-Stearoylglycerophosphocholine; 1-Arachidonoyl-Glycero-3-Phosphocholine; 1-Docosahexaenoylglycerophosphocholine; 1-Eicosadienoylglycerophosphocholine (Delta 11,14); 1-Eicosatrienoylglycerophosphocholine (Delta 11, 14, 17); 1-Heptadecanoylglycerophosphocholine; 1-Linoleoylglycerophosphocholine (Delta 9,12); 1-Myristoylglycerophosphocholine; 1-Pentadecanoylglycerophosphocholine, Sn1-Lpc (15:0); 1-Octadeca-Trienoylglycerophosphocholine, Sn1-Lpc (18:3, Delta 9, 12, 15); 1-Octadeca-Trienoylglycerophosphocholine, Sn1-Lpc (18:3, Delta 6, 9, 12); 1-Nonadecanoylglycerophosphocholine, Sn1-Lpc (19:0); 1-Eicosenoylglycerophosphocholine (Delta 11) ,Sn1-Lpc (20:1); 1-Dihomo-Linolenoylglycerophosphocholine (20:3, Delta 8, 11, 14), Lysopc A C20:3; 1-Eicosatetraenoylglycerophosphocholine (Delta 8, 11, 14, 17), Sn1-Lpc (20:4); 1-Eicosapentenoylglycerophosphocholine (Delta 5, 8, 11, 14, 17), Sn1-Lpc (20:5); 1-Docosatetraenoylglycerophosphocholine (Delta 7, 10, 13, 16), Sn1-Lpc (22:4); 1-Docosapentenoylglycerophosphocholine (Delta 7, 10, 13, 16, 19), Sn1-Lpc (22:5)-W3; 1-Docosapentenoylglycerophosphocholine (Delta 4, 7, 10, 13, 16), Sn1-Lpc (22:5)-W6; 1-Docosahexenoylglycerophosphocholine (Delta 4, 7, 10, 13, 16, 19), Sn1-Lpc (22:6); 1-Lignocericylglycerophosphocholine (24:0), Lysopc A C24; Lysopc A C26:1 (Delta 5); Lysopc A C28:0; Lysopc A C28:1 (Delta 5); 1-Oleoylglycerophosphocholine (Delta 9); 1-Palmitoylglycerophosphocholine; 1-Palmitoleoylglycerophosphocholine (Delta 9); 1-Stearoylglycerophosphocholine; L-hydroxylysine; 1-Didecanoylglycerophosphoethanolamine (C12:0 Pe); 1-Tridecanoylglycerophosphoethanolamine (C13:0 Pe); 1-Myristoylglycerophosphoethanolamine (C14:0 Pe); 1-Pentadecanoylglycerophosphoethanolamine (C15:0 Pe); 1-Hexadecenoylglycerophosphoethanolamine (C16:1 Pe, Delta 9); 1-Heptadecanoylglycerophosphoethanolamine (C17:0 Pe); 1-Eicosatrienoylglycerophosphoethanolamine (Delta 11, 14, 17), Lpe (20:3); 1-Docosatetraenoyglycerophosphoethanolamine (22:4, Delta 7, 10, 13, 16); 1-Docosahexenoylglyceroethanolamine (Delta 4, 7, 10, 13, 16, 19), Lpe (22:6); 2-Linoleoylglycerophosphoethanolamine; 1-Arachidonoyl-Sn-Glycero-3-Phosphoethanolamine; 1-Dihomo-Linolenoylglycerophosphoethanolamine (20:3, Delta 8, 11, 14); 1-Linoleoylglycerophosphoethanolamine (Delta 9,12); Pentadecanoyl Thanolamide (C15:0); 1-Oleoylglycerophosphoethanolamine (Delta 9); 1-Palmitoylglycerophosphoethanolamine; 1-Stearoylglycerophosphoethanolamine; Palmitoylethanolamide; saccharopine; sebacic acid; Sm (D18:0/24:1), Sphingomyelin; Sm (D18:1/14:0), Sphingomyelin; Sm (D18:1/15:0), Sphingomyelin; Sm (D18:1/16:0), Sphingomyelin; Sm (D18:1/16:1), Sphingomyelin; Sm (D18:1/17:0), Sphingomyelin; Sm (D18:1/18:0), Sphingomyelin; Sm (D18:1/18:1), Sphingomyelin; Sm (D18:1/20:0), Sphingomyelin; Sm (D18:1/20:1), Sphingomyelin; Sm (D18:1/21:0), Sphingomyelin; Sm (D18:1/22:0), Sphingomyelin; Sm (D18:1/22:1), Sphingomyelin; Sm (D18:1/23:0), Sphingomyelin; Sm (D18:0/24:0), Sphingomyelin; Sm (D18:0/25:0), Sphingomyelin; Stearoyl Ethanolamide; suberic acid; cia-5,8, tetradecadienoic acid; C14:0-Ethanolamide, Tetradecanoyl Ethanolamide; threonate; N6,N6,N6-trimethyl-L-lysine; Tridecanoyl Thanolamide (C13:0); tetradecenoylcarnitine(5); thromboxane B2; urocanate; 20-HETE; 1-Vaccenoyl-Cholesterol, Cholesterol-Ester (18:1, Delta 11); 1-Linoleoyl-Cholesterol, Cholesterol-Ester (18:2, Delta 9, 12); 1-Gamma-Linolenoyl-Cholesterol, Cholesterol-Ester (18:3, Delta 6, 9, 12); Cholesteryl Arachidonate, Cholesterol-Ester (20:4, Delta 5,8,11,14); cholesteryl (5Z,8Z,11Z,14Z,17Z)-eicosapentaenoate; Cholesteryl Docosahexanoate, Cholesterol-Ester (22:6, Delta 4,7,10,13,16,19); Acetyl Isoleucine (Chemspider Id: 9964364); N-Acetylleucine; Acetylhomoserine; 3-(3-Hydroxy-Phenyl)Propionate; 3-methoxytyramine; 5-aminolevulinate; D-Arabitol; N-acetyl-L-glutamate; allantoin; cis-gondoic acid; lauric acid; Glycerol 2-Phosphate; glycolate; L-cysteate; OAA; phenylacetate; Phenyllactate; 3-phosphoserine; (9E)-tetradecenoic acid; 3-hydroxycinnamic acid; hippurate; benzoate; P-Cresol.

Subsystem: Exchange/demand reactions